The Consensus Genome-Scale Metabolic Model of Yeast (hongzhonglu/digital_cell_course): Transport [c, vm]
Organism: Saccharomyces cerevisiae S288C
13 reactions.

1. H2O transport, cytoplasm-vacuolar membrane (r_3648)
   H2O [cytoplasm] <-> H2O [vacuolar membrane]

2. H+ transport, cytoplasm-vacuolar membrane (r_3650)
   H+ [cytoplasm] <-> H+ [vacuolar membrane]

3. ATP transport, cytoplasm-vacuolar membrane (r_3651)
   ATP [cytoplasm] <-> ATP [vacuolar membrane]

4. ADP transport, cytoplasm-vacuolar membrane (r_3652)
   ADP [cytoplasm] <-> ADP [vacuolar membrane]

5. carbon dioxide transport, cytoplasm-vacuolar membrane (r_3653)
   CO2 [cytoplasm] <-> CO2 [vacuolar membrane]

6. 1-phosphatidyl-1D-myo-inositol 3,5-bisphosphate (1-16:0, 2-16:1) transport, vacuolar membrane-cytoplasm (r_3654)
   1-phosphatidyl-1D-myo-inositol 3,5-bisphosphate (1-16:0, 2-16:1) [vacuolar membrane] <-> 1-phosphatidyl-1D-myo-inositol 3,5-bisphosphate (1-16:0, 2-16:1) [cytoplasm]

7. 1-phosphatidyl-1D-myo-inositol 3,5-bisphosphate (1-16:1, 2-16:1) transport, vacuolar membrane-cytoplasm (r_3655)
   1-phosphatidyl-1D-myo-inositol 3,5-bisphosphate (1-16:1, 2-16:1) [vacuolar membrane] <-> 1-phosphatidyl-1D-myo-inositol 3,5-bisphosphate (1-16:1, 2-16:1) [cytoplasm]

8. 1-phosphatidyl-1D-myo-inositol 3,5-bisphosphate (1-18:0, 2-16:1) transport, vacuolar membrane-cytoplasm (r_3656)
   1-phosphatidyl-1D-myo-inositol 3,5-bisphosphate (1-18:0, 2-16:1) [vacuolar membrane] <-> 1-phosphatidyl-1D-myo-inositol 3,5-bisphosphate (1-18:0, 2-16:1) [cytoplasm]

9. 1-phosphatidyl-1D-myo-inositol 3,5-bisphosphate (1-18:1, 2-16:1) transport, vacuolar membrane-cytoplasm (r_3657)
   1-phosphatidyl-1D-myo-inositol 3,5-bisphosphate (1-18:1, 2-16:1) [vacuolar membrane] <-> 1-phosphatidyl-1D-myo-inositol 3,5-bisphosphate (1-18:1, 2-16:1) [cytoplasm]

10. 1-phosphatidyl-1D-myo-inositol 3,5-bisphosphate (1-16:0, 2-18:1) transport, vacuolar membrane-cytoplasm (r_3658)
   1-phosphatidyl-1D-myo-inositol 3,5-bisphosphate (1-16:0, 2-18:1) [vacuolar membrane] <-> 1-phosphatidyl-1D-myo-inositol 3,5-bisphosphate (1-16:0, 2-18:1) [cytoplasm]

11. 1-phosphatidyl-1D-myo-inositol 3,5-bisphosphate (1-16:1, 2-18:1) transport, vacuolar membrane-cytoplasm (r_3659)
   1-phosphatidyl-1D-myo-inositol 3,5-bisphosphate (1-16:1, 2-18:1) [vacuolar membrane] <-> 1-phosphatidyl-1D-myo-inositol 3,5-bisphosphate (1-16:1, 2-18:1) [cytoplasm]

12. 1-phosphatidyl-1D-myo-inositol 3,5-bisphosphate (1-18:0, 2-18:1) transport, vacuolar membrane-cytoplasm (r_3660)
   1-phosphatidyl-1D-myo-inositol 3,5-bisphosphate (1-18:0, 2-18:1) [vacuolar membrane] <-> 1-phosphatidyl-1D-myo-inositol 3,5-bisphosphate (1-18:0, 2-18:1) [cytoplasm]

13. 1-phosphatidyl-1D-myo-inositol 3,5-bisphosphate (1-18:1, 2-18:1) transport, vacuolar membrane-cytoplasm (r_3661)
   1-phosphatidyl-1D-myo-inositol 3,5-bisphosphate (1-18:1, 2-18:1) [vacuolar membrane] <-> 1-phosphatidyl-1D-myo-inositol 3,5-bisphosphate (1-18:1, 2-18:1) [cytoplasm]